AGORA2 Bifidobacterium breve MCC 1128: CoA synthesis
Organism: Bifidobacterium breve MCC 1128
7 reactions and 6 genes.

1. acyl-carrier protein synthase, EC 2.7.8.7
   apoprotein + CoA → acyl carrier protein + H+ + adenosine 3,5-bismonophosphate(4-)  (cytosol)
   Genes: BBM1128_RS09745
   MetaNetX MNXR81542

2. 2 dehydropantoate 2 reductase, EC 1.1.1.169
   2-Dehydropantoate + H+ + NADPH ⇌ NADP+ + (R)-Pantoate  (cytosol)
   Genes: BBM1128_RS09290 or BBM1128_RS09285
   MetaNetX MNXR1788

3. Pantothenate Kinase, EC 2.7.1.33
   ATP + (R)-Pantothenate → D-4-Phosphopantothenate + ADP + H+  (cytosol)
   Genes: BBM1128_RS10710
   Rhea 16376; KEGG R03018; MetaNetX MNXR103050

4. Phosphopantothenate-Cysteine Ligase, EC 6.3.2.-, 6.3.2.5
   D-4-Phosphopantothenate + ATP + L-cysteine → N-((R)-4-Phosphopantothenoyl)-L-cysteine + AMP + H+ + Diphosphate  (cytosol)
   Rhea 25159; KEGG R04230; MetaNetX MNXR103120

5. Phosphopantothenoylcysteine Decarboxylase, EC 4.1.1.36
   N-((R)-4-Phosphopantothenoyl)-L-cysteine + H+ → CO2 + Pantetheine 4-phosphate  (cytosol)
   Rhea 16796; KEGG R03269; MetaNetX MNXR103098

6. Phosphopantetheine Adenylyltransferase (Ec 2.7.7.3)
   ATP + H+ + Pantetheine 4-phosphate → Dephospho-CoA + Diphosphate  (cytosol)
   Genes: BBM1128_RS09930
   MetaNetX MNXR4514

7. Dephospho Coenzyme A Kinase, EC 2.7.1.24
   ATP + Dephospho-CoA → ADP + CoA + H+  (cytosol)
   Genes: BBM1128_RS00890
   Rhea 18248; KEGG R00130; MetaNetX MNXR97762